2-amino-3-carboxymuconate semialdehyde degradation to glutaryl-CoA in an organism or community that the file does not name
Subsystem of Mada85 (Talon-Jost/SynCom), a genome-scale metabolic model of an organism or community that the file does not name. It holds 3 reactions and 6 genes.

reaction | equation | compartment | EC | gene rule | PMID
2-Amino-3-carboxymuconate semialdehyde carboxy-lyase | 2 H+ + 2-Amino-3-carboxymuconate semialdehyde => CO2 + 2-Aminomuconate semialdehyde | cytosol | 4.1.1.45 | gnl_DSMZ_unitig_0_quiver_consensus_1123264_1122452 | -
2-Aminomuconate semialdehyde:NAD+ 6-oxidoreductase | H2O + NAD + 2-Aminomuconate semialdehyde <=> 3 H+ + NADH + o-Aminomuconate | cytosol | 1.2.1.32 | gnl_DSMZ_unitig_0_quiver_consensus_1029160_1030590 or gnl_DSMZ_unitig_0_quiver_consensus_1041515_1042930 or gnl_DSMZ_unitig_0_quiver_consensus_1611197_1609722 or gnl_DSMZ_unitig_0_quiver_consensus_2972428_2973930 or gnl_DSMZ_unitig_0_quiver_consensus_3159363_3157924 | -
2-hydroxy-5-methyl-cis,cis-muconic semialdehyde:NAD+ 6-oxidoreductase | H2O + NAD + 2-Hydroxy-5-methyl-cis,cis-muconic semialdehyde <=> 2 H+ + NADH + 2-Hydroxy-5-methyl-cis,cis-muconate | cytosol | 1.2.1.32 | gnl_DSMZ_unitig_0_quiver_consensus_1029160_1030590 or gnl_DSMZ_unitig_0_quiver_consensus_1041515_1042930 or gnl_DSMZ_unitig_0_quiver_consensus_1611197_1609722 or gnl_DSMZ_unitig_0_quiver_consensus_2972428_2973930 or gnl_DSMZ_unitig_0_quiver_consensus_3159363_3157924 | -